Leaf299 (apachecolab/GEM-Generation-Pipeline), a genome-scale metabolic model of an organism or community that the file does not name: subsystems with one or two reactions

Aminobenzoate degradation
- 4-Hydroxy-benzyl alcohol + NAD+ <-> 4-Hydroxybenzaldehyde + H+ + NADH in the cytosol. 4 hydroxy benzyl alcohol dehydrogenase, no gene assigned.
- 4-Hydroxybenzaldehyde + H_2O + NAD+ <-> 4-Hydroxybenzoate + 2 H+ + NADH in the cytosol. 4-hydroxybenzaldehyde dehydrogenase (EC 1.2.1.28, 1.2.1.64), no gene assigned.

Beta-Alanine metabolism
- 4-Aminobutanal + H_2O + NAD+ -> 4-Aminobutanoate + 2 H+ + NADH in the cytosol. Aminobutyraldehyde dehydrogenase (EC 1.2.1.-, 1.2.1.19, 1.2.1.3), encoded by WP_055790089.1 or WP_055790108.1 or WP_082481176.1.
- L-Carnosine + H_2O -> Beta-Alanine + L-Histidine in the cytosol. Nalpha-(beta-alanyl)-L-histidine hydrolase IR, encoded by WP_055791656.1 or WP_082480895.1.

Selenoamino acid metabolism
- ATP + H+ + Selenate -> Adenylylselenate + Diphosphate in the cytosol. Selenate adenylyltransferase (EC 2.7.7.4), no gene assigned.
- Adenylylselenate + ATP -> 3'-Phosphoadenylylselenate + ADP + H+ in the cytosol. Adenylyl-selenate kinase (EC 2.7.1.25), no gene assigned.

Methane metabolism
- Formaldehyde + H_2O + NAD+ -> Formate + 2 H+ + NADH in the cytosol. Aldehyde dehydrogenase  formaldehyde  NAD (EC 1.2.1.46), encoded by WP_055784655.1 or WP_055785808.1 or WP_055787582.1 or WP_055790080.1 or WP_055791222.1 or WP_082481176.1.

Oxidative phosphorylation
- 2 Ferrocytochrome c C42H53FeN8O6S2 + 0.5 O_2 -> 2 Ferricytochrome c C42H52FeN8O6S2 + H_2O in the cytosol. CYO1b, encoded by WP_055791662.1 and WP_055791665.1 and WP_055791679.1 and WP_055791990.1.
- H_2O + Diphosphate -> H+ + 2 Phosphate in the cytosol. Inorganic diphosphatase (EC 3.6.1.1), encoded by WP_055789813.1 or WP_055791875.1 or WP_235577270.1.

D-alanine metabolism
- D-Alanine [extracellular space] <-> D-Alanine [periplasm]. D-Alanine transport via diffusion (extracellular to periplasm), no gene assigned.

Biosynthesis of siderophore group nonribosomal peptides
- H_2O + Isochorismate -> 2,3-Dihydro-2,3-dihydroxybenzoate + Pyruvate in the cytosol. Isochorismatase (EC 3.3.2.1), encoded by WP_082481007.1.
- 2,3-Dihydro-2,3-dihydroxybenzoate + NAD+ <-> 2,3-Dihydroxybenzoate + H+ + NADH in the cytosol. 2,3-dihydro-2,3-dihydroxybenzoate dehydrogenase (EC 1.3.1.28), encoded by WP_055790456.1 or WP_055793508.1.

Others
- 2,3-Dihydroxybenzoate + ATP + H+ -> (2,3-Dihydroxybenzoyl)adenylate + Diphosphate in the cytosol. 2,3-dihydroxybenzoate adenylate synthase (EC 2.7.7.58), no gene assigned.

tRNA Charging
- L-Glutamyl-tRNA(Glu) + H+ + NADPH -> L-Glutamate 1-semialdehyde + NADP+ + TRNA (Glu) in the cytosol. Glutamyl-tRNA reductase (EC 1.2.1.70), encoded by WP_055786430.1.
- ATP + L-Glutamate + TRNA (Glu) -> AMP + L-Glutamyl-tRNA(Glu) + Diphosphate in the cytosol. Glutamyl-tRNA synthetase (EC 6.1.1.17, 6.1.1.24), encoded by WP_055793497.1.

Tetrahydrobiopterin metabolism
- GTP + H_2O -> 2-Amino-4-hydroxy-6-(erythro-1,2,3-trihydroxypropyl)dihydropteridine triphosphate + Formate + H+ in the cytosol. GTP cyclohydrolase I (EC 3.5.4.16), encoded by WP_055789828.1.

Squalene and cholesterol synthesis
- Acetoacetyl-CoA + Acetyl-CoA + H_2O -> CoA + H+ + Hydroxymethylglutaryl CoA in the cytosol. Hydroxymethylglutaryl CoA synthase (EC 2.3.3.10), no gene assigned.
- Isopentenyl diphosphate <-> Dimethylallyl diphosphate in the cytosol. Isopentenyl-diphosphate D-isomerase (EC 5.3.3.2), encoded by WP_055786372.1.

Sphingolipid metabolism
- H_2O + 1,2-dihexadecanoyl-sn-glycerol 3-phosphate -> 1,2-Diacyl-sn-glycerol (dihexadecanoyl, n-C16:0) + Phosphate in the cytosol. Phosphatidate phosphatase (n-C16:0) (EC 3.1.3.4), encoded by WP_055785349.1.
- H_2O + 1,2-dihexadecanoyl-sn-glycerol 3-phosphate -> 1,2-Diacyl-sn-glycerol (dihexadecanoyl, n-C16:0) + Phosphate in the periplasm. Phosphatidate phosphatase (periplasmic, n-C16:0) (EC 3.1.3.4), encoded by WP_055785349.1.

Taurine and hypotaurine metabolism
- L-Cysteate + H+ -> CO_2 + Taurine in the cytosol. Sulfinoalanine decarboxylase (EC 4.1.1.15, 4.1.1.29), no gene assigned.